Achromobacter xylosoxidans JMCD_G1434 (cristalzucsd/Achromobacter_xylosoxidans): Histidine metabolism
Organism: Achromobacter xylosoxidans
14 reactions and 16 genes.
The model file names no subsystems; reactions are grouped by the subsystem or pathway that their identifiers have in BiGG, VMH, KEGG or MetaCyc, so a group may be only a fragment of its pathway.

reaction | equation | compartment | EC | gene rule | PMID
Phosphoribosylpyrophosphate synthetase | Alpha-D-Ribose 5-phosphate + ATP <-> H+ + 5-Phospho-alpha-D-ribose 1-diphosphate + AMP | cytoplasm | 2.7.6.1 | fig|222.468.peg.3905 | -
ATP phosphoribosyltransferase | ATP + 5-Phospho-alpha-D-ribose 1-diphosphate -> 1-(5-Phosphoribosyl)-ATP + Diphosphate | cytoplasm | 2.4.2.17 | fig|222.468.peg.5213 and fig|222.468.peg.7464 | -
Phosphoribosyl-ATP pyrophosphatase | 1-(5-Phosphoribosyl)-ATP + H2O -> 1-(5-Phosphoribosyl)-AMP + H+ + Diphosphate | cytoplasm | 3.6.1.31 | fig|222.468.peg.5203 | -
Phosphoribosyl-AMP cyclohydrolase | 1-(5-Phosphoribosyl)-AMP + H2O -> 1-(5-Phosphoribosyl)-5-[(5-phosphoribosylamino)methylideneamino]imidazole-4-carboxamide | cytoplasm | 3.5.4.19 | fig|222.468.peg.5204 | -
1-(5-phosphoribosyl)-5-[(5-phosphoribosylamino)methylideneamino)imidazole-4-carboxamide isomerase | 1-(5-Phosphoribosyl)-5-[(5-phosphoribosylamino)methylideneamino]imidazole-4-carboxamide <-> 5-[(5-phospho-1-deoxyribulos-1-ylamino)methylideneamino]-1-(5-phosphoribosyl)imidazole-4-carboxamide | cytoplasm | 5.3.1.16 | fig|222.468.peg.5206 | -
Imidazole-glycerol-3-phosphate synthase | L-Glutamine + 5-[(5-phospho-1-deoxyribulos-1-ylamino)methylideneamino]-1-(5-phosphoribosyl)imidazole-4-carboxamide -> H+ + 5-Amino-1-(5-Phospho-D-ribosyl)imidazole-4-carboxamide + D-erythro-1-(Imidazol-4-yl)glycerol 3-phosphate + L-Glutamate | cytoplasm | 4.1.3.-, 2.4.2.- | - | -
Imidazoleglycerol-phosphate dehydratase | D-erythro-1-(Imidazol-4-yl)glycerol 3-phosphate -> 3-(Imidazol-4-yl)-2-oxopropyl phosphate + H2O | cytoplasm | 4.2.1.19 | fig|222.468.peg.5210 | -
Histidinol-phosphate transaminase | L-Glutamate + 3-(Imidazol-4-yl)-2-oxopropyl phosphate -> 2-Oxoglutarate + L-Histidinol phosphate | cytoplasm | 2.6.1.9 | fig|222.468.peg.5211 or fig|222.468.peg.7458 | -
Histidinol-phosphatase | L-Histidinol phosphate + H2O -> Phosphate + L-Histidinol | cytoplasm | 3.1.3.15 | fig|222.468.peg.6159 or fig|222.468.peg.4900 | -
Histidinol dehydrogenase | 2 NAD+ + H2O + L-Histidinol -> 3 H+ + L-Histidine + 2 NADH | cytoplasm | 1.1.1.23 | fig|222.468.peg.5212 | -
Histidase r | L-Histidine -> Ammonium + Urocanate | cytoplasm | 4.3.1.3 | fig|222.468.peg.5352 | -
Urocanase | H2O + Urocanate -> 4-Imidazolone-5-propanoate | cytoplasm | 4.2.1.49 | fig|222.468.peg.5349 | -
4 Imidazolone 5 propanoate propionase | H2O + 4-Imidazolone-5-propanoate -> N-Formimino-L-glutamate | cytoplasm | - | fig|222.468.peg.5353 | -
N Formimino L glutamate formiminohydrolase | H2O + N-Formimino-L-glutamate -> L-Glutamate + Formamide | cytoplasm | - | fig|222.468.peg.437 | -